1163739.3 (emmamglass/PATHGENN): Alanine, aspartate and glutamate metabolism
Organism: Helicobacter pylori Shi417
14 reactions and 14 genes.
The model file names no subsystems; reactions are grouped by the subsystem or pathway that their identifiers have in BiGG, VMH, KEGG or MetaCyc, so a group may be only a fragment of its pathway.
Gene identifiers with a prefix, such as hhr:HPSH417_07685, appear to be sequence matches in KEGG and can belong to other species.

1. L-Alanine:NAD+ oxidoreductase (deaminating) (rxn00278_c), EC 1.4.1.1
   H2O + NAD + L-Alanine ⇌ NADH + NH3 + Pyruvate + H+  (cytosol)
   Genes: hhr:HPSH417_07685

2. Alanine--Glyoxylate Aminotransferase (rxn32557_c), EC 2.6.1.44
   L-Alanine + Glyoxalate ⇌ Pyruvate + Glycine  (cytosol)
   Genes: psyc:DABAL43B_1131

3. 2-Oxosuccinamate amidohydrolase (rxn24177_c), EC 3.5.1.-, 3.5.1.3
   2-Oxosuccinamate + H2O ⇌ Oxaloacetate + NH3  (cytosol)
   Genes: hhr:HPSH417_01565

4. 2-oxoglutarate-glutamate aminotransferase (rxn30355_c), EC 2.6.1.1
   2-Oxoglutarate + L-Aspartate ⇌ L-Glutamate + Oxaloacetate  (cytosol)
   Genes: hhr:HPSH417_03240

5. GOGAT (rxn27889_c), EC 1.4.1.13
   NADP + 2 L-Glutamate ⇌ NADPH + 2-Oxoglutarate + L-Glutamine + H+  (cytosol)
   Genes: fpe:Ferpe_2010

6. Glutamate Dehydrogenase 2 (rxn27887_c), EC 1.4.1.3, 1.4.1.4
   H2O + NADP + L-Glutamate ⇌ NADPH + NH3 + 2-Oxoglutarate + H+  (cytosol)
   Genes: fpe:Ferpe_2010 or hhr:HPSH417_05065

7. 2-Oxoglutaramate amidohydrolase (rxn31885_c), EC 3.5.1.-, 3.5.1.111, 3.5.1.3
   2-Oxoglutaramate + H2O ⇌ NH3 + 2-Oxoglutarate  (cytosol)
   Genes: hhr:HPSH417_01565

8. GLUN (rxn30680_c), EC 3.5.1.2, 3.5.1.38, 6.3.5.4
   H2O + L-Glutamine → NH3 + L-Glutamate  (cytosol)
   Genes: haxi:HAALTHF_04080n or hhr:HPSH417_04460 or hhr:HPSH417_06070

9. (S)-1-Pyrroline-5-Carboxylate:Nadp+ Oxidoreductase (rxn33563_c), EC 1.5.1.12
   1-Pyrroline-5-carboxylate + 2 H2O + NADP ⇌ NADPH + L-Glutamate + H+  (cytosol)
   Genes: hhr:HPSH417_00245

10. 1-Pyrroline-5-Carboxylate Dehydrogenase (rxn32901_c), EC 1.5.1.12
   2 H2O + NAD + 1-Pyrroline-5-carboxylate ⇌ NADH + L-Glutamate + H+  (cytosol)
   Genes: hhr:HPSH417_00245

11. Glutamate-Ammonia Ligase (rxn19836_c), EC 6.3.1.2
   ATP + NH3 + L-Glutamate → ADP + Phosphate + L-Glutamine + H+  (cytosol)
   Genes: hhq:HPSH169_02625

12. Glucosamine--Fructose-6-Phosphate Aminotransferase (Isomerizing) (rxn32371_c), EC 2.6.1.16
   L-Glutamine + D-fructose-6-phosphate ⇌ L-Glutamate + D-Glucosamine phosphate  (cytosol)
   Genes: hhr:HPSH417_07455

13. ASNN (rxn30618_c), EC 3.5.1.1, 3.5.1.38
   L-Asparagine + H2O → NH3 + L-Aspartate  (cytosol)
   Genes: hhr:HPSH417_03470

14. L-Aspartate ammonia-lyase (rxn00347_c), EC 3.5.1.38, 4.3.1.1
   L-Aspartate ⇌ NH3 + Fumarate  (cytosol)
   Genes: hps:HPSH_03615